gimme_output (diCenzo-GC/Tn-Core): Carbon fixation in photosynthetic organisms
Organism: an organism or community that the file does not name
4 reactions and 10 genes.
The model file names no subsystems; reactions are grouped by the subsystem or pathway that their identifiers have in BiGG, VMH, KEGG or MetaCyc, so a group may be only a fragment of its pathway.

- Glyceraldehyde3-phosphate + D-fructose-6-phosphate <-> D-Xylulose5-phosphate + D-Erythrose4-phosphate in the cytosol. D-Fructose 6-phosphate:D-glyceraldehyde-3-phosphate glycolaldehyde (EC 2.2.1.1), encoded by (smc03978 or smb20200 or smc02342) or smc00269 or smc00270. PROTEIN_ASSOCIATION:((tkt2 or cbbT or tkt1) or smc00269 or smc00270);KEGG_RID:R01830;PROTEIN_CLASS:2.2.1.1
- ATP + D-Ribulose5-phosphate -> ADP + D-Ribulose 1,5-bisphosphate in the cytosol. ATP:D-ribulose-5-phosphate 1-phosphotransferase (EC 2.7.1.19), encoded by smb20201. PROTEIN_ASSOCIATION:cbbP;KEGG_RID:R01523;PROTEIN_CLASS:2.7.1.19 Closed in the default model.
- CO2 + H2O + D-Ribulose 1,5-bisphosphate -> 2 H+ + 2 3-Phosphoglycerate in the cytosol. D-Ribulose 1,5-bisphosphate carboxy-lyase (dimerizing) (EC 4.1.1.39), encoded by smb20197 or smb20198. PROTEIN_ASSOCIATION:(cbbS or rbcL);KEGG_RID:R00024;PROTEIN_CLASS:4.1.1.39 Closed in the default model.
- H+ + Phosphate + D-fructose-6-phosphate -> Acetylphosphate + H2O + D-Erythrose4-phosphate in the cytosol. D-Fructose-6-phosphate D-erythrose-4-phosphate-lyase (EC 4.1.2.22), encoded by sma1084 or smc04146. PROTEIN_ASSOCIATION:(sma1084 or smc04146);KEGG_RID:R00761;PROTEIN_CLASS:4.1.2.9 Closed in the default model.